# Fatty acid degradation - Methanobacterium sp. MZ-A1
KEGG pathway metn00071
Organism: Methanobacterium sp. MZ-A1 (Prokaryotes > Archaea > Methanobacteriota > Methanobacterium)
Genes are placed on KEGG's reference pathway by orthology. The organism may not use every step.
Class: Metabolism > Lipid metabolism

Reactions:
3-Oxohexanoyl-CoA <=> Butanoyl-CoA + Acetyl-CoA. Acetyl-CoA + Butanoyl-CoA <=> CoA + 3-Oxohexanoyl-CoA (R01177, EC 2.3.1.9). Catalysed by acetyl-CoA C-acetyltransferase: BK008_08975.
Acetoacetyl-CoA <=> Acetyl-CoA. 2 Acetyl-CoA <=> CoA + Acetoacetyl-CoA (R00238, EC 2.3.1.9). Catalysed by acetyl-CoA C-acetyltransferase: BK008_08975.
Hexadecanoic acid <=> Palmitoyl-CoA. ATP + Hexadecanoic acid + CoA <=> AMP + Palmitoyl-CoA + Diphosphate (R01280, EC 6.2.1.3). Catalysed by long-chain-fatty-acid---CoA ligase: BK008_03795.

Modules complete in this genome:
beta-Oxidation, acyl-CoA synthesis (M00086)
